Lactobacillus rhamnosus CRL1505 (Tjmoutinho/Lactobacillus): Nicotinate and nicotinamide metabolism
Organism: Lacticaseibacillus rhamnosus
10 reactions and 9 genes.
The model file names no subsystems; reactions are grouped by the subsystem or pathway that their identifiers have in BiGG, VMH, KEGG or MetaCyc, so a group may be only a fragment of its pathway.

1. N-Ribosylnicotinamide:orthophosphate ribosyltransferase, EC 2.4.2.1
   Phosphate + N-Ribosylnicotinamide <-> H+ + Nicotinamide + Ribose 1-phosphate  (cytosol)
   Genes: 1286405_._4_._peg_._2356

2. Nicotinamide amidohydrolase, EC 3.5.1.19, 3.5.1.4
   H2O + Nicotinamide -> NH3 + Niacin  (cytosol)
   Genes: 1286405_._4_._peg_._1880

3. Nicotinate D-ribonucleoside:orthophosphate ribosyltransferase, EC 2.4.2.1
   Phosphate + Nicotinate D-ribonucleoside <-> H+ + Niacin + Ribose 1-phosphate  (cytosol)
   Genes: 1286405_._4_._peg_._2356

4. Nicotinate D-ribonucleotide:diphosphate phosphoribosyltransferase, EC 2.4.2.11
   PPi + Nicotinate ribonucleotide <-> PRPP + Niacin  (cytosol)
   Genes: 1286405_._4_._peg_._1881 or 1286405_._4_._peg_._978

5. Nicotinate-nucleotide:pyrophosphate phosphoribosyltransferase (carboxylating), EC 2.4.2.19
   H+ + PRPP + Quinolinate -> CO2 + PPi + Nicotinate ribonucleotide  (cytosol)
   Genes: 1286405_._4_._peg_._253

6. ATP:nicotinamide-nucleotide adenylyltransferase, EC 2.7.7.1, 2.7.7.18
   ATP + Nicotinate ribonucleotide <-> PPi + Deamido-NAD  (cytosol)
   Genes: 1286405_._4_._peg_._853 or 1286405_._4_._peg_._853

7. deamido-NAD+:ammonia ligase (AMP-forming), EC 6.3.1.5, 6.3.5.1
   ATP + NH3 + Deamido-NAD -> NAD + PPi + AMP + 2 H+  (cytosol)
   Genes: 1286405_._4_._peg_._976

8. ATP:N-ribosylnicotinamide 5'-phosphotransferase, EC 2.7.1.22
   ATP + N-Ribosylnicotinamide <-> ADP + H+ + Nicotinamide ribonucleotide  (cytosol)
   Genes: 1286405_._4_._peg_._727

9. ATP:nicotinamide-nucleotide adenylyltransferase, EC 2.7.7.1, 2.7.7.18
   ATP + Nicotinamide ribonucleotide <-> NAD + PPi  (cytosol)
   Genes: 1286405_._4_._peg_._853

10. ATP:NAD+ 2'-phosphotransferase, EC 2.7.1.23
   ATP + NAD <-> NADP + ADP + H+  (cytosol)
   Genes: 1286405_._4_._peg_._29

Genes: 1286405_._4_._peg_._253, 1286405_._4_._peg_._1880, 1286405_._4_._peg_._853, 1286405_._4_._peg_._2356, 1286405_._4_._peg_._1881, 1286405_._4_._peg_._978, 1286405_._4_._peg_._727, 1286405_._4_._peg_._29, 1286405_._4_._peg_._976